One subsystem of MAG9 (Sahak212/metabolic_models), a genome-scale metabolic model of an organism or community that the file does not name: 4 reactions and 2 genes.

1. (R)-4'-Phosphopantothenate:L-cysteine ligase, EC 6.3.2.5
   CTP + L-Cysteine + 4-phosphopantothenate → PPi + 2 H+ + CMP + (R)-4'-Phosphopantothenoyl-L-cysteine  (cytosol)
   Genes: contig_201_pilon_pilon_541342_542532

2. N-[(R)-4'-Phosphopantothenoyl]-L-cysteine carboxy-lyase, EC 4.1.1.36
   H+ + (R)-4'-Phosphopantothenoyl-L-cysteine → CO2 + Phosphopantetheine  (cytosol)
   Genes: contig_201_pilon_pilon_541342_542532

3. ATP:pantetheine-4'-phosphate adenylyltransferase, EC 2.7.7.3
   ATP + Phosphopantetheine ⇌ PPi + Dephospho-CoA  (cytosol)
   Genes: contig_201_pilon_pilon_568654_569130

4. (R)-4'-Phosphopantothenate:L-cysteine ligase, EC 6.3.2.5
   ATP + L-Cysteine + 4-phosphopantothenate → PPi + 2 H+ + AMP + (R)-4'-Phosphopantothenoyl-L-cysteine  (cytosol)
   Genes: contig_201_pilon_pilon_541342_542532

Subsystem: coenzyme A biosynthesis I (prokaryotic)